Recon3_3 (opencobra/COBRA.papers): Vitamin B6 metabolism
Organism: Homo sapiens
5 reactions and 2 genes.
The model file names no subsystems; reactions are grouped by the subsystem or pathway that their identifiers have in BiGG, VMH, KEGG or MetaCyc, so a group may be only a fragment of its pathway.

1. Pyridoxine 5'-Phosphate Oxidase, EC 1.4.3.5
   Oxygen + Pyridoxine 5-Phosphate -> Hydrogen Peroxide + Pyridoxal 5-Phosphate  (cytosol)
   Genes: PNPO
   Evidence: PMID 15182361, 6380540

2. Pyridoxamine 5'-Phosphate Oxidase, EC 1.4.3.5
   Water + Oxygen + Pyridoxamine 5-Phosphate -> Hydrogen Peroxide + Ammonium + Pyridoxal 5-Phosphate  (cytosol)
   Genes: PNPO
   Evidence: PMID 6380540

3. Pyridoxamine:Oxygen Oxidoreductase (Deaminating), EC 1.4.3.5
   Water + Oxygen + Pyridoxamine -> Hydrogen Peroxide + Ammonium + Pyridoxal  (cytosol)
   Genes: PNPO
   Evidence: PMID 6088736, 9601034

4. Pyridoxal Dehydrogenase, EC 1.2.3.1
   Water + Oxygen + Pyridoxal -> Hydrogen Peroxide + 4-Pyridoxate  (cytosol)
   Genes: AOX1
   Evidence: PMID 6380540

5. Pyridoxine:Oxygen Oxidoreductase (Deaminating), EC 1.1.3.12
   Oxygen + Pyridoxine -> Hydrogen Peroxide + Pyridoxal  (cytosol)
   Genes: PNPO
   Evidence: PMID 6088736, 9601034